2013020.0 (lanl/friendlyNets): Valine, leucine and isoleucine degradation
Organism: Bifidobacterium sp. N4G05
4 reactions and 2 genes.
The model file names no subsystems; reactions are grouped by the subsystem or pathway that their identifiers have in BiGG, VMH, KEGG or MetaCyc, so a group may be only a fragment of its pathway.

reaction | equation | compartment | EC | gene rule | PMID
rxn01355_c0: Propanoyl-CoA:carbon-dioxide ligase (ADP-forming) | Propionyl-CoA + ATP + H2CO3 -> D-methylmalonyl-CoA + ADP + Phosphate + H+ | cytosol | 6.4.1.3 | WP_180753366.1 | -
rxn01575_c0: L-Isoleucine:2-oxoglutarate aminotransferase | L-Isoleucine + 2-Oxoglutarate <-> 3MOP + L-Glutamate | cytosol | 2.6.1.42 | WP_003835037.1 | -
rxn00903_c0: L-Valine:2-oxoglutarate aminotransferase | 2-Oxoglutarate + L-Valine <-> L-Glutamate + 3-Methyl-2-oxobutanoate | cytosol | 2.6.1.42, 2.6.1.6 | WP_003835037.1 | -
rxn00806_c0: L-Leucine:2-oxoglutarate aminotransferase | 2-Oxoglutarate + L-Leucine <-> 4MOP + L-Glutamate | cytosol | 2.6.1.42, 2.6.1.6, 2.6.1.67 | WP_003835037.1 | -